succinate to cytochrome bd oxidase electron transfer in Hyphomicrobium nitrativorans
Subsystem of Hyphomicrobium-nitrativorans (paromita98/RECONSTRUCTION-OF-GENOME-SCALE-METABOLIC-MODEL), a genome-scale metabolic model of Hyphomicrobium nitrativorans. It holds 8 reactions and 3 genes.

- 2 H+ [cytosol] + 0.5 O2 [cytosol] + Ubiquinol-8 [cytosol] => H2O [cytosol] + 2 H+ [extracellular space] + Ubiquinone-8 [cytosol]. cytochrome oxidase bd (ubiquinol-8: 2 protons) (periplasm) (EC 7.1.1.7, 1.10.3.14), encoded by NC_022997_1_3546826_3548187.
- 4 H+ [cytosol] + O2 [cytosol] + 2 Ubiquinol-8 [cytosol] => 2 H2O [cytosol] + 4 H+ [extracellular space] + 2 Ubiquinone-8 [cytosol]. ubiquinol oxidase (EC 7.1.1.7, 1.10.3.14), encoded by NC_022997_1_3546826_3548187.
- Fumarate + Menaquinol 8 => Succinate + Menaquinone 8 in the cytosol. fumarate reductase (EC 1.3.5.1), encoded by NC_022997_1_384419_382635 or NC_022997_1_496259_496945.
- Succinate + Ubiquinone-8 => Fumarate + Ubiquinol-8 in the cytosol. fumarate reductase complex (i.e. FRD, involved in anaerobic respiration, repressed in aerobic respiration) (EC 1.3.5.1), encoded by NC_022997_1_384419_382635 or NC_022997_1_496259_496945.
- Fumarate + 2-Demethylmenaquinol 8 => Succinate + 2-Demethylmenaquinone 8 in the cytosol. fumarate reductase (EC 1.3.5.1), encoded by NC_022997_1_384419_382635 or NC_022997_1_496259_496945.
- Succinate + Ubiquinone-6 => Fumarate + Ubiquinol-6 in the cytosol. Succinic dehydrogenase (EC 1.3.5.1), encoded by NC_022997_1_384419_382635 or NC_022997_1_496259_496945.
- Fumarate [cytosol] + mql7 [extracellular space] <=> Succinate [cytosol] + Menaquinone 7 [extracellular space]. succinate dehydrogenase (menaquinol 7:0 proton) (EC 1.3.5.1), encoded by NC_022997_1_384419_382635 or NC_022997_1_496259_496945.
- Fumarate [cytosol] + methymenaquinol 7 [extracellular space] => Succinate [cytosol] + methylmenaquinone 7 [extracellular space]. succinate dehydrogenase (methylmenaquinol 7: 0proton) (EC 1.3.5.1), encoded by NC_022997_1_384419_382635 or NC_022997_1_496259_496945.